Mergem of iBsu1103v2 translated to bigg (mergem v1.1.0) (felipeg210303/GEMcompare): Pentose phosphate pathway
Organism: an organism or community that the file does not name
13 reactions and 13 genes.
The model file names no subsystems; reactions are grouped by the subsystem or pathway that their identifiers have in BiGG, VMH, KEGG or MetaCyc, so a group may be only a fragment of its pathway.

1. 2-dehydro-3-deoxy-D-gluconate-6-phosphate (R_EDA), EC 4.1.2.14, 4.1.2.55
   2-Keto-3-deoxy-6-phosphogluconate_C6H9O9P ⇌ Pyruvate_C3H3O3 + Glyceraldehyde3-phosphate_C3H6O6P  (cytosol)
   Genes: peg.2215

2. D-arabino-3-Hexulose 6-phosphate formaldehyde-lyase (rxn03643), EC 4.1.2.-
   Formaldehyde_CH2O + D-Ribulose5-phosphate_C5H10O8P ⇌ D-arabino-6-Phospho-hex-3-ulose  (cytosol)
   Genes: peg.347

3. 2-Deoxy-D-ribose 1-phosphate 1,5-phosphomutase (r0570)
   deoxyribose-1-phosphate_C5H10O7P ⇌ deoxyribose-5-phosphate_C5H10O7P  (cytosol)
   Genes: peg.2355

4. Sedoheptulose-7-phosphate:D-glyceraldehyde-3-phosphate (rxn01333), EC 2.2.1.2
   D-fructose-6-phosphate_C6H12O9P + D-Erythrose4-phosphate_C4H8O7P → Glyceraldehyde3-phosphate_C3H6O6P + Sedoheptulose7-phosphate_C7H14O10P  (cytosol)
   Genes: peg.3718

5. D-Arabinose ketol-isomerase (ARABI), EC 5.3.1.3
   D-Arabinose_C5H10O5 ⇌ D-Ribulose_C5H10O5  (cytosol)
   Genes: GROWMATCH

6. D-Ribulose-5-phosphate 3-epimerase (RPE_h), EC 5.1.3.1
   D-Ribulose5-phosphate_C5H10O8P ⇌ D-Xylulose5-phosphate_C5H10O8P  (cytosol)
   Genes: peg.1581

7. Sedoheptulose-7-phosphate:D-glyceraldehyde-3-phosphate (rxn01200), EC 2.2.1.1
   ribose-5-phosphate_C5H10O8P + D-Xylulose5-phosphate_C5H10O8P → Glyceraldehyde3-phosphate_C3H6O6P + Sedoheptulose7-phosphate_C7H14O10P  (cytosol)
   Genes: peg.1793

8. beta-D-Glucose:NADP+ 1-oxoreductase (rxn01109), EC 1.1.1.47
   NADP_C21H26N7O17P3 + beta-D-Glucose_C6H12O6 ⇌ NADPH_C21H27N7O17P3 + H+_H + Gluconolactone_C6H10O6  (cytosol)
   Genes: peg.284 or peg.394

9. beta-D-Glucose:NAD+ 1-oxoreductase (rxn01108), EC 1.1.1.47
   NAD_C21H26N7O14P2 + beta-D-Glucose_C6H12O6 ⇌ NADH_C21H27N7O14P2 + H+_H + Gluconolactone_C6H10O6  (cytosol)
   Genes: peg.284 or peg.394

10. D-Glucono-1,5-lactone lactonohydrolase (rxn01107), EC 3.1.1.17
   H2O_H2O + Gluconolactone_C6H10O6 ⇌ H+_H + GLCN_C6H11O7  (cytosol)
   Genes: peg.3326

11. 6-Phospho-D-glucono-1,5-lactone lactonohydrolase (PGLh), EC 3.1.1.31
   H2O_H2O + 6-phospho-D-glucono-1-5-lactone_C6H10O9P ⇌ H+_H + 6-Phospho-D-gluconate_C6H11O10P  (cytosol)
   Genes: peg.1303

12. D-Glucose-6-phosphateNADP+ 1-oxoreductase (R_G6PDH2er), EC 1.1.1.363, 1.1.1.49
   NADP_C21H26N7O17P3 + D-glucose-6-phosphate_C6H12O9P ⇌ NADPH_C21H27N7O17P3 + H+_H + 6-phospho-D-glucono-1-5-lactone_C6H10O9P  (cytosol)
   Genes: peg.2390

13. ATPD-ribose-5-phosphate pyrophosphotransferase (RPDPK), EC 2.7.6.1
   ATP_C10H13N5O13P3 + ribose-5-phosphate_C5H10O8P ⇌ AMP_C10H13N5O7P + PRPP_C5H10O14P3  (cytosol)
   Genes: peg.51

Genes: peg.2215, peg.347, peg.2355, peg.1303, peg.3718, peg.1793, GROWMATCH, peg.1581, peg.284, peg.394, peg.3326, peg.51, peg.2390